# Cardiolipin Biosynthesis CL(i-13:0/i-12:0/a-15:0/i-22:0) (SMP0056937, PW057858)

Organism: Homo sapiens
Category: Disease

## Summary
Cardiolipin (CL) is an important component of the inner mitochondrial membrane where it constitutes about 20% of the total lipid composition. It is essential for the optimal function of numerous enzymes that are involved in mitochondrial energy metabolism. (Wikipedia) Cardiolipin biosynthesis occurs mainly in the mitochondria, but there also exists an alternative synthesis route for CDP-diacylglycerol that takes place in the endoplasmic reticulum. This second route may supplement this pathway. All membrane-localized enzymes are coloured dark green in the image. First, dihydroxyacetone phosphate (or glycerone phosphate) from glycolysis is used by the cytosolic enzyme glycerol-3-phosphate dehydrogenase [NAD(+)] to synthesize sn-glycerol 3-phosphate. Second, the mitochondrial outer membrane enzyme glycerol-3-phosphate acyltransferase esterifies an acyl-group to the sn-1 position of sn-glycerol 3-phosphate to form 1-acyl-sn-glycerol 3-phosphate (lysophosphatidic acid or LPA). Third, the enzyme 1-acyl-sn-glycerol-3-phosphate acyltransferase converts LPA into phosphatidic acid (PA or 1,2-diacyl-sn-glycerol 3-phosphate) by esterifying an acyl-group to the sn-2 position of the glycerol backbone. PA is then transferred to the inner mitochondrial membrane to continue cardiolipin synthesis. Fourth, magnesium-dependent phosphatidate cytidylyltransferase catalyzes the conversion of PA into CDP-diacylglycerol. Fifth, CDP-diacylglycerol--glycerol-3-phosphate 3-phosphatidyltransferase synthesizes phosphatidylglycerophosphate (PGP). Sixth, phosphatidylglycerophosphatase and protein-tyrosine phosphatase dephosphorylates PGP to form phosphatidylglycerol (PG). Last, cardiolipin synthase catalyzes the synthesis of cardiolipin by transferring a phosphatidyl group from a second CDP-diacylglycerol to PG. It requires a divalent metal cation cofactor. Newly synthesized cardiolipins undergo remodeling, a process carried out by the enzyme tafazzin. A mutated tafazzin gene disrupts this post-synthetic remodeling and causes Barth syndrome (BTHS), an X-linked human disease (PMID: 16973164). BTHS patients seem to lack acyl specificity and consequently, many potential cardiolipin species can exist (PMID: 16226238).

## Reactions
1. NADH + Dihydroxyacetone phosphate + Hydrogen Ion => NAD + Glycerol 3-phosphate; catalyst: Glycerol-3-phosphate dehydrogenase [NAD(+)], cytoplasmic (GPD1)
2. Isotridecanoyl-CoA + Glycerol 3-phosphate => Coenzyme A + LPA(i-13:0/0:0); catalyst: Glycerol-3-phosphate acyltransferase 1, mitochondrial (GPAM)
3. LPA(i-13:0/0:0) + Isododecanoyl-CoA => Coenzyme A + PA(i-13:0/i-12:0); catalyst: 1-acyl-sn-glycerol-3-phosphate acyltransferase epsilon (AGPAT5)
4. Cytidine triphosphate + PA(i-13:0/i-12:0) => CDP-DG(i-13:0/i-12:0) + Pyrophosphate; catalyst: Phosphatidate cytidylyltransferase 2 (CDS2); EC 2.7.7.41
5. CDP-DG(i-13:0/i-12:0) + Glycerol 3-phosphate => Cytidine monophosphate + PGP(i-13:0/i-12:0); catalyst: CDP-diacylglycerol--glycerol-3-phosphate 3-phosphatidyltransferase, mitochondrial (PGS1); EC 2.7.8.5
6. Water + PGP(i-13:0/i-12:0) => PG(i-13:0/i-12:0) + Phosphate; catalyst: Phosphatidylglycerophosphatase and protein-tyrosine phosphatase 1 (PTPMT1)
7. CDP-DG(a-15:0/i-22:0) + PG(i-13:0/i-12:0) => Cytidine monophosphate + CL(i-13:0/i-12:0/a-15:0/i-22:0); catalyst: Cardiolipin synthase (CRLS1)

## Linked pathways
Glycolysis via Dihydroxyacetone phosphate

## Proteins
Phosphatidate cytidylyltransferase 2 (CDS2, O95674); Cardiolipin synthase (CRLS1, Q9UJA2); CDP-diacylglycerol--glycerol-3-phosphate 3-phosphatidyltransferase, mitochondrial (PGS1, Q32NB8); Glycerol-3-phosphate acyltransferase 1, mitochondrial (GPAM, Q9HCL2); Glycerol-3-phosphate dehydrogenase [NAD(+)], cytoplasmic (GPD1, P21695); Phosphatidylglycerophosphatase and protein-tyrosine phosphatase 1 (PTPMT1, Q8WUK0); 1-acyl-sn-glycerol-3-phosphate acyltransferase epsilon (AGPAT5, Q9NUQ2)

## Metabolites
CDP-DG(a-15:0/i-22:0); CDP-DG(i-13:0/i-12:0); CL(i-13:0/i-12:0/a-15:0/i-22:0); Coenzyme A; Cytidine monophosphate; Cytidine triphosphate; Dihydroxyacetone phosphate; Glycerol 3-phosphate; Hydrogen Ion; Isododecanoyl-CoA; Isotridecanoyl-CoA; LPA(i-13:0/0:0); NAD; NADH; PA(i-13:0/i-12:0); PG(i-13:0/i-12:0); PGP(i-13:0/i-12:0); Phosphate; Pyrophosphate; Water

## References
PMID 16678169, PMID 21173190, PMID 22409430, PMID 18238778, PMID 16460752, PMID 24549054, PMID 7772607, PMID 14702039, PMID 17974005